One subsystem of output_orthofinder_from_CFT073 (PaulineGHG/aucomana), a genome-scale metabolic model of an organism or community that the file does not name: 4 reactions and 3 genes.

1. 1-deoxy-D-xylulose 5-phosphate synthase
   H+ + pyruvate + D-glyceraldehyde 3-phosphate => 1-deoxy-D-xylulose 5-phosphate + CO2  (cytosol)
   Genes: EC042_0458

2. Adenylyltransferase thiF
   a [ThiS sulfur-carrier protein] + ATP + H+ => a carboxy-adenylated-[ThiS sulfur-carrier protein] + diphosphate  (cytosol)
   Genes: EC042_4359

3. Cysteine desulfurase
   an [L-cysteine desulfurase]-S-sulfanyl-L-cysteine + a [ThiI sulfur-carrier protein]-L-cysteine => an [L-cysteine desulfurase]-L-cysteine + a [ThiI sulfur-carrier protein]-S-sulfanyl-L-cysteine  (cytosol)
   Genes: EC042_2734

4. Cysteine desulfurase
   L-cysteine + an [L-cysteine desulfurase]-L-cysteine => L-alanine + an [L-cysteine desulfurase]-S-sulfanyl-L-cysteine  (cytosol)
   Genes: EC042_2734

Subsystem: thiazole component of thiamine diphosphate biosynthesis I